One subsystem of AGORA 1.03 Streptococcus cristatus ATCC 51100, a genome-scale metabolic model of Streptococcus cristatus ATCC 51100: 7 reactions and 7 genes.

1. Fucokinase, EC 2.7.1.52
   ATP + L-fucose → ADP + L-Fucose 1-phosphate + H+  (cytosol)
   Genes: g.3631.peg.429

2. Mannose-6-Phosphate Isomerase, EC 5.3.1.8
   D-Mannose 6-phosphate ⇌ D-Fructose 6-phosphate  (cytosol)
   Genes: g.3631.peg.599

3. xylose isomerase, EC 5.3.1.5
   D-glucose ⇌ D-Fructose  (cytosol)
   Genes: g.3631.peg.1663

4. Hexokinase (D-Fructose:ATP), EC 2.7.1.1, 2.7.1.4
   ATP + D-Fructose → ADP + D-Fructose 6-phosphate + H+  (cytosol)
   Genes: g.3631.peg.1582

5. Ketohexokinase, EC 2.7.1.3
   ATP + D-Fructose → ADP + D-Fructose 1-phosphate + H+  (cytosol)
   Genes: g.3631.peg.266

6. D-Fructose 1-Phosphate D-Glyceraldehyde-3-Phosphate-Lyase, EC 4.1.2.13
   D-Fructose 1-phosphate ⇌ Dihydroxyacetone phosphate + D-Glyceraldehyde  (cytosol)
   Genes: g.3631.peg.553

7. Triokinase, EC 2.7.1.28
   ATP + D-Glyceraldehyde → ADP + Glyceraldehyde 3-phosphate + H+  (cytosol)
   Genes: g.3631.peg.719

Subsystem: Fructose and mannose metabolism